The Consensus Genome-Scale Metabolic Model of Yeast (hongzhonglu/digital_cell_course): Transport [c, m]
Organism: Saccharomyces cerevisiae S288C
108 reactions and 24 genes.

1. 2-oxoadipate and 2-oxoglutarate transport (r_1099)
   2-oxoadipic acid [mitochondrion] + 2-oxoglutarate [cytoplasm] ⇌ 2-oxoadipic acid [cytoplasm] + 2-oxoglutarate [mitochondrion]
   Genes: ODC2 or ODC1
   Evidence: PMID 16844075, 11013234

2. 3-hexaprenyl-4,5-dihydroxybenzoate transport (r_1100)
   3-hexaprenyl-4,5-dihydroxybenzoic acid [cytoplasm] ⇌ 3-hexaprenyl-4,5-dihydroxybenzoic acid [mitochondrion]
   Evidence: PMID 11583838

3. ADP/ATP transporter (r_1110)
   ADP [cytoplasm] + ATP [mitochondrion] ⇌ ADP [mitochondrion] + ATP [cytoplasm]
   Genes: PET9 or AAC3 or AAC1
   Evidence: PMID 22672422, 7003152, 14998997

4. citrate transport (r_1126)
   (S)-malate [mitochondrion] + citrate [cytoplasm] ⇌ (S)-malate [cytoplasm] + citrate [mitochondrion]
   Genes: CTP1

5. citrate transport (r_1127)
   citrate [cytoplasm] + phosphoenolpyruvate [mitochondrion] ⇌ citrate [mitochondrion] + phosphoenolpyruvate [cytoplasm]
   Genes: CTP1

6. coenzyme A transport (r_1129)
   CoA [cytoplasm] → CoA [mitochondrion]
   Genes: LEU5
   Evidence: PMID 11158296

7. D-lactate transport (r_1137)
   (R)-lactate [cytoplasm] + H+ [cytoplasm] → (R)-lactate [mitochondrion] + H+ [mitochondrion]
   Evidence: PMID 14871487

8. D-lactate/pyruvate antiport (r_1138)
   (R)-lactate [cytoplasm] + pyruvate [mitochondrion] ⇌ (R)-lactate [mitochondrion] + pyruvate [cytoplasm]
   Evidence: PMID 14871487

9. iron (II) transport (r_1179)
   iron(2+) [cytoplasm] → iron(2+) [mitochondrion]
   Genes: MRS3 or MRS4
   Evidence: PMID 9660806

10. isopentenyl diphosphate transport (r_1182)
   isopentenyl diphosphate [cytoplasm] ⇌ isopentenyl diphosphate [mitochondrion]
   Evidence: PMID 11583838

11. L-glutamate transport (r_1194)
   L-glutamate [cytoplasm] → L-glutamate [mitochondrion]
   Genes: AGC1
   Evidence: PMID 14622413

12. L-lactate transport (r_1206)
   (S)-lactate [cytoplasm] ⇌ (S)-lactate [mitochondrion]
   Genes: JEN1
   Evidence: PMID 17761666

13. NAD transport (r_1229)
   NAD [cytoplasm] → NAD [mitochondrion]
   Genes: YEA6 or YIA6
   Evidence: PMID 16291748, 9169870

14. NAD transport (r_1230)
   dAMP [mitochondrion] + NAD [cytoplasm] → dAMP [cytoplasm] + NAD [mitochondrion]
   Genes: YIA6
   Evidence: PMID 16291748

15. NAD transport (r_1231)
   AMP [mitochondrion] + NAD [cytoplasm] → AMP [cytoplasm] + NAD [mitochondrion]
   Genes: YIA6
   Evidence: PMID 16291748

16. NAD transport (r_1232)
   dGMP [mitochondrion] + NAD [cytoplasm] → dGMP [cytoplasm] + NAD [mitochondrion]
   Genes: YIA6
   Evidence: PMID 16291748

17. ornithine transport (r_1237)
   H+ [cytoplasm] + ornithine [mitochondrion] → H+ [mitochondrion] + ornithine [cytoplasm]
   Genes: ORT1
   Evidence: PMID 10428783

18. pentaprenyl diphosphate transport (r_1242)
   pentaprenyl diphosphate [cytoplasm] ⇌ pentaprenyl diphosphate [mitochondrion]
   Evidence: PMID 11583838

19. phosphate transport (r_1245)
   H+ [cytoplasm] + phosphate [cytoplasm] → H+ [mitochondrion] + phosphate [mitochondrion]
   Genes: PIC2 or MIR1

20. succinate-fumarate transport (r_1265)
   fumarate [mitochondrion] + succinate [cytoplasm] → fumarate [cytoplasm] + succinate [mitochondrion]
   Genes: SFC1
   Evidence: PMID 9395087

21. 2-dehydro-3-deoxy-D-arabino-heptonate7-phohsphate transport (r_1567)
   7-phospho-2-dehydro-3-deoxy-D-arabino-heptonic acid [cytoplasm] ⇌ 7-phospho-2-dehydro-3-deoxy-D-arabino-heptonic acid [mitochondrion]

22. 2-dehydropantoate transport (r_1568)
   2-dehydropantoate [cytoplasm] ⇌ 2-dehydropantoate [mitochondrion]

23. 2-isopropylmalate transport (r_1574)
   2-isopropylmalate [cytoplasm] ⇌ 2-isopropylmalate [mitochondrion]
   Genes: OAC1

24. 2-methyl-1-butanol transport (r_1576)
   2-methylbutanol [cytoplasm] ⇌ 2-methylbutanol [mitochondrion]

25. 2-methylbutanal transport (r_1579)
   2-methylbutanal [cytoplasm] ⇌ 2-methylbutanal [mitochondrion]

26. 2-methylpropanal transport (r_1583)
   isobutyraldehyde [cytoplasm] ⇌ isobutyraldehyde [mitochondrion]

27. 2-oxobutanoate transporter (r_1585)
   2-oxobutanoate [cytoplasm] ⇌ 2-oxobutanoate [mitochondrion]
   Genes: AQR1 or JEN1

28. 2-phenylethanol transport (r_1591)
   2-phenylethanol [mitochondrion] ⇌ 2-phenylethanol [cytoplasm]

29. 3-carboxy-4-methyl-2-oxopentanoate transport (r_1595)
   (2S)-2-isopropyl-3-oxosuccinate [cytoplasm] ⇌ (2S)-2-isopropyl-3-oxosuccinate [mitochondrion]

30. 3-methyl-2-oxopentanoate transport (r_1596)
   (S)-3-methyl-2-oxopentanoate [cytoplasm] ⇌ (S)-3-methyl-2-oxopentanoate [mitochondrion]

31. 3-methylbutanal transport (r_1600)
   3-methylbutanal [cytoplasm] ⇌ 3-methylbutanal [mitochondrion]
   Note: MetaNetX ID curated (PR #220)

32. 3-octaprenyl-4-hydroxybenzoate transport (r_1601)
   3-hexaprenyl-4-hydroxybenzoic acid [cytoplasm] ⇌ 3-hexaprenyl-4-hydroxybenzoic acid [mitochondrion]

33. 4-aminobenzoate transport (r_1606)
   4-aminobenzoate [cytoplasm] ⇌ 4-aminobenzoate [mitochondrion]

34. 4-aminobutanal transport (r_1607)
   4-aminobutanal [cytoplasm] ⇌ 4-aminobutanal [mitochondrion]

35. 4-aminobutyrate transport (r_1608)
   gamma-aminobutyrate [cytoplasm] ⇌ gamma-aminobutyrate [mitochondrion]

36. 4-hydroxy-2-oxoglutarate transport (r_1609)
   4-hydroxy-2-oxoglutarate [cytoplasm] ⇌ 4-hydroxy-2-oxoglutarate [mitochondrion]

37. 4-hydroxybenzoate transport (r_1611)
   4-hydroxybenzoate [cytoplasm] ⇌ 4-hydroxybenzoate [mitochondrion]

38. 5-aminolevulinate transport (r_1622)
   5-aminolevulinate [cytoplasm] ⇌ 5-aminolevulinate [mitochondrion]

39. acetaldehyde transport (r_1632)
   acetaldehyde [mitochondrion] ⇌ acetaldehyde [cytoplasm]

40. adenine transport (r_1640)
   adenine [cytoplasm] ⇌ adenine [mitochondrion]

41. asparagine transport (r_1658)
   L-asparagine [cytoplasm] → L-asparagine [mitochondrion]
   Genes: GNP1

42. CO2 transport (r_1696)
   CO2 [cytoplasm] ⇌ CO2 [mitochondrion]

43. D-erythrose 4-phosphate transport (r_1708)
   D-erythrose 4-phosphate [cytoplasm] ⇌ D-erythrose 4-phosphate [mitochondrion]

44. dhnpt transport (r_1738)
   7,8-dihydroneopterin [cytoplasm] ⇌ 7,8-dihydroneopterin [mitochondrion]

45. dihydrofolate transport (r_1743)
   dihydrofolic acid [cytoplasm] ⇌ dihydrofolic acid [mitochondrion]

46. dihydropteroate transport (r_1745)
   7,8-dihydropteroate [cytoplasm] ⇌ 7,8-dihydropteroate [mitochondrion]
   Note: MetaNetX ID curated (PR #220)

47. dihydroxyacetone phosphate transport (r_1746)
   dihydroxyacetone phosphate [mitochondrion] ⇌ dihydroxyacetone phosphate [cytoplasm]
   Evidence: PMID 22672422

48. ethanol transport, mitochondrial (r_1763)
   ethanol [cytoplasm] ⇌ ethanol [mitochondrion]

49. farnesyl diphosphate transport (r_1766)
   farnesyl diphosphate [cytoplasm] ⇌ farnesyl diphosphate [mitochondrion]

50. formate transport (r_1794)
   formate [mitochondrion] → formate [cytoplasm]

51. glycerol-3-phosphate shuttle (r_1809)
   glycerol 3-phosphate [cytoplasm] ⇌ glycerol 3-phosphate [mitochondrion]
   Evidence: PMID 22672422

52. glycine transport (r_1811)
   L-glycine [cytoplasm] ⇌ L-glycine [mitochondrion]
   Genes: YMC1

53. glycoaldehyde transport (r_1812)
   glycolaldehyde [cytoplasm] ⇌ glycolaldehyde [mitochondrion]

54. guanine transport (r_1819)
   guanine [cytoplasm] ⇌ guanine [mitochondrion]

55. guanosine transport (r_1822)
   guanosine [cytoplasm] → guanosine [mitochondrion]

56. hydroxymethylglutaryl-CoA transport (r_1840)
   3-hydroxy-3-methylglutaryl-CoA [cytoplasm] ⇌ 3-hydroxy-3-methylglutaryl-CoA [mitochondrion]

57. indole-3-acetaldehyde transport (r_1844)
   indol-3-ylacetaldehyde [cytoplasm] ⇌ indol-3-ylacetaldehyde [mitochondrion]

58. indole-3-acetate transport (r_1846)
   indole-3-acetate [cytoplasm] ⇌ indole-3-acetate [mitochondrion]

59. isoamyl alcohol transport (r_1864)
   isoamylol [cytoplasm] ⇌ isoamylol [mitochondrion]

60. isobutyl alcohol transport (r_1869)
   isobutanol [cytoplasm] ⇌ isobutanol [mitochondrion]

61. L-alanine transport (r_1874)
   L-alanine [mitochondrion] → L-alanine [cytoplasm]

62. L-erythro-4-hydroxyglutamate transport (r_1884)
   erythro-4-hydroxy-L-glutamic acid [cytoplasm] ⇌ erythro-4-hydroxy-L-glutamic acid [mitochondrion]

63. L-isoleucine transport (r_1898)
   L-isoleucine [mitochondrion] → L-isoleucine [cytoplasm]

64. L-proline transport (r_1905)
   L-proline [cytoplasm] ⇌ L-proline [mitochondrion]

65. methionine transport (r_1935)
   L-methionine [mitochondrion] → L-methionine [cytoplasm]
   Genes: GNP1

66. NH3 transport (r_1965)
   ammonium [cytoplasm] ⇌ ammonium [mitochondrion]

67. O2 transport (r_1978)
   oxygen [cytoplasm] ⇌ oxygen [mitochondrion]

68. panthetheine 4'-phosphate transport (r_1996)
   pantetheine 4'-phosphate [cytoplasm] ⇌ pantetheine 4'-phosphate [mitochondrion]

69. phenylacetaldehyde transport (r_2003)
   phenylacetaldehyde [cytoplasm] ⇌ phenylacetaldehyde [mitochondrion]

70. phenylalanine transport (r_2004)
   L-phenylalanine [cytoplasm] → L-phenylalanine [mitochondrion]

71. protoporphyrinogen IX transport (r_2022)
   protoporphyrinogen [cytoplasm] ⇌ protoporphyrinogen [mitochondrion]

72. PRPP transport (r_2023)
   PRPP [cytoplasm] ⇌ PRPP [mitochondrion]

73. pyrophosphate transport (r_2032)
   diphosphate [cytoplasm] ⇌ diphosphate [mitochondrion]

74. quinolinate transport (r_2036)
   quinolinate [cytoplasm] ⇌ quinolinate [mitochondrion]

75. riboflavin transport (r_2039)
   riboflavin [cytoplasm] → riboflavin [mitochondrion]

76. S-adenosyl-L-homocysteine transport (r_2042)
   S-adenosyl-L-homocysteine [cytoplasm] ⇌ S-adenosyl-L-homocysteine [mitochondrion]

77. serine transport (r_2045)
   L-serine [cytoplasm] ⇌ L-serine [mitochondrion]
   Genes: GNP1

78. threonine transport (r_2072)
   L-threonine [cytoplasm] → L-threonine [mitochondrion]
   Genes: GNP1

79. tryptophan transport (r_2082)
   L-tryptophan [cytoplasm] → L-tryptophan [mitochondrion]

80. tryptophol transport (r_2085)
   tryptophol [cytoplasm] ⇌ tryptophol [mitochondrion]

81. tyrosine transport (r_2086)
   L-tyrosine [cytoplasm] → L-tyrosine [mitochondrion]

82. valine transport (r_2093)
   L-valine [cytoplasm] ⇌ L-valine [mitochondrion]

83. water diffusion (r_2096)
   H2O [cytoplasm] ⇌ H2O [mitochondrion]

84. proton leak (r_2129)
   H+ [cytoplasm] → H+ [mitochondrion]
   Evidence: PMID 22672422

85. heme a transport (r_4040)
   heme a [mitochondrion] ⇌ heme a [cytoplasm]

86. Magnesium transporter MRS2, mitochondrial (RNA-splicing protein MRS2) (r_4327)
   Mg(2+) [cytoplasm] ⇌ Mg(2+) [mitochondrion]
   Genes: MRS2 or MFM1
   Note: added after new annotation (PR #142)

87. Iron-sulfur clusters transporter ATM1, mitochondrial (r_4337)
   ATP [mitochondrion] + H2O [mitochondrion] + porphyrin [mitochondrion] ⇌ ADP [mitochondrion] + H+ [mitochondrion] + phosphate [mitochondrion] + porphyrin [cytoplasm]
   Genes: ATM1
   Note: added after new annotation (PR #142)

88. N-acetyl-L-glutamate transport (r_4476)
   N-acetyl-L-glutamate [cytoplasm] ⇌ N-acetyl-L-glutamate [mitochondrion]
   Note: added after the Biolog update (PR #149); N-acetyl-L-glutamate_N Source

89. nicotinate transport (r_4605)
   H+ [cytoplasm] + nicotinate [cytoplasm] ⇌ H+ [mitochondrion] + nicotinate [mitochondrion]
   Note: added after Gapfilling (PR #185); seed:rxn12806; unknown transporter

90. propionyl-CoA transport (r_4608)
   ATP [cytoplasm] + H2O [cytoplasm] + propionyl-CoA [cytoplasm] → ADP [mitochondrion] + H+ [mitochondrion] + phosphate [mitochondrion] + propionyl-CoA [mitochondrion]
   Note: added after Gapfilling (PR #185); unknown transporter

91. oleate transport (r_4613)
   oleate [cytoplasm] ⇌ oleate [mitochondrion]
   Note: added after Gapfilling (PR #185); rhea:33655; unknown transporter

92. L-glutamine transport (r_4615)
   L-glutamine [cytoplasm] ⇌ L-glutamine [mitochondrion]
   Note: added after Gapfilling (PR #185); seed:rxn08625; unknown transporter

93. O-acetyl-L-serine transport (r_4621)
   O-acetyl-L-serine [cytoplasm] ⇌ O-acetyl-L-serine [mitochondrion]
   Note: added after Gapfilling (PR #185); rhea:29659;unknown transporter

94. hydrogen sulfide transport (r_4622)
   hydrogen sulfide [cytoplasm] ⇌ hydrogen sulfide [mitochondrion]
   Note: added after Gapfilling (PR #185); seed:rxn08689; unknown transporter

95. L-cysteinylglycine transport (r_4623)
   H+ [cytoplasm] + L-cysteinylglycine [cytoplasm] ⇌ H+ [mitochondrion] + L-cysteinylglycine [mitochondrion]
   Note: added after Gapfilling (PR #185); seed:rxn05529; unknown transporter

96. thiosulfate transport (r_4625)
   thiosulfate [cytoplasm] ⇌ thiosulfate [mitochondrion]
   Note: added after Gapfilling (PR #185); rhea:32807; unknown transporter

97. sulphite transport (r_4626)
   sulphite [cytoplasm] ⇌ sulphite [mitochondrion]
   Note: added after Gapfilling (PR #185); seed:rxn09260; unknown transporter

98. ethyl hexanoate transport, mitochondrial (r_4634)
   ethyl hexanoate [mitochondrion] ⇌ ethyl hexanoate [cytoplasm]
   Note: added for FA ester pathways (PR #190)

99. ethyl octanoate transport, mitochondrial (r_4635)
   ethyl octanoate [mitochondrion] ⇌ ethyl octanoate [cytoplasm]
   Note: added for FA ester pathways (PR #190)

100. ethyl butanoate transport, mitochondrial (r_4636)
   ethyl butanoate [mitochondrion] ⇌ ethyl butanoate [cytoplasm]
   Note: added for FA ester pathways (PR #190)

101. hexyl acetate transport, mitochondrial (r_4637)
   hexyl acetate [mitochondrion] → hexyl acetate [cytoplasm]
   Note: added for FA ester pathways (PR #190)

102. ethyl decanoate transport, mitochondrial (r_4638)
   ethyl decanoate [mitochondrion] → ethyl decanoate [cytoplasm]
   Note: added for FA ester pathways (PR #190)

103. ethyl acetate transport, mitochondrial (r_4650)
   ethyl acetate [mitochondrion] → ethyl acetate [cytoplasm]
   Note: added for FA ester pathways (PR #190)

104. 1-propyl alcohol transport, mitochondrial (r_4655)
   propanol [mitochondrion] ⇌ propanol [cytoplasm]
   Note: added for FA ester pathways (PR #190)

105. methionol transport, mitochondrial (r_4664)
   methionol [mitochondrion] ⇌ methionol [cytoplasm]
   Note: added for FA ester pathways (PR #190)

106. tyrosol transport, mitochondrial (r_4673)
   tyrosol [mitochondrion] ⇌ tyrosol [cytoplasm]
   Note: added for FA ester pathways (PR #190)

107. ethyl propionate transport, mitochondrial (r_4697)
   ethyl propionate [mitochondrion] ⇌ ethyl propionate [cytoplasm]
   Note: added for FA ester pathways (PR #190)

108. polyphosphate transport, c-m (r_4745)
   H+ [cytoplasm] + polyphosphate [cytoplasm] ⇌ H+ [mitochondrion] + polyphosphate [mitochondrion]
   Note: Volatile esters and polyphosphate curation (PR #337)